Metabolism of xenobiotics by cytochrome P450 in an organism or community that the file does not name
Subsystem of workspaceWorkingMsiModel25Aug (franciscozorrilla/Chalmers-iGEM2018), a genome-scale metabolic model of an organism or community that the file does not name. It holds 73 reactions.

reaction | equation | compartment | EC | gene rule | PMID
HMR_7029 | m02026c + m03044c → m02144c + m02850c | several | 2.5.1.18 | - | -
HMR_6992 | m01374c + m02039c + m02555c + m02630c → m01379c + m02040c + m02554c | several | 1.14.14.1 | - | -
HMR_6997 | m01379c → m01241c | several | - | - | -
HMR_7000 | m01241c + m02039c + m02555c + m02630c → m01242c + m02040c + m02554c | several | 1.14.14.1 | - | -
HMR_6996 | m01378c + m02040c ⇌ m01377c | several | 3.3.2.9 | - | -
HMR_6998 | m01377c + m02026c → m01175c + m02040c | several | 2.5.1.18 | - | -
HMR_7004 | m00032c + m02040c → m00243c | several | 3.3.2.9 | - | -
HMR_7005 | m00243c + m02554c → m02039c + m02555c + m02557c | several | 1.3.1.20 | - | -
HMR_6993 | m01374c + m02039c + m02555c + m02630c → m01378c + m02040c + m02554c | several | 1.14.14.1 | - | -
HMR_7014 | m00034c + m02040c → m00243c | several | 3.3.2.9 | - | -
HMR_7023 | m01298c + m02040c → m01295c | several | 3.3.2.9 | - | -
HMR_7024 | m01295c → m01294c | several | - | - | -
HMR_7025 | m01294c → m00229c | several | 1.1.1.11 | - | -
HMR_7026 | m00229c → m01156c | several | 1.1.1.11 | - | -
HMR_7027 | m01294c → m01318c | several | 1.1.1.11 | - | -
HMR_7028 | m01318c → m01156c | several | 1.1.1.11 | - | -
HMR_7034 | m01441c + m02040c → m01440c | several | - | - | -
HMR_7035 | m01440c + m02552c → m02039c + m02553c + m03041c | several | 1.2.1.5 | - | -
HMR_6994 | m01374c + m02039c + m02555c + m02630c → m01375c + m02040c + m02554c | several | 1.14.14.1 | - | -
HMR_6995 | m01375c + m02026c → m00944c | several | 2.5.1.18 | - | -
HMR_7042 | m01407c + m02040c → m01406c | several | 3.3.2.9 | - | -
HMR_7055 | m00435c + m02040c → m03032c | several | 3.3.2.9 | - | -
HMR_7056 | m02039c + m02555c + m02630c + m03032c → m00030c + m02040c + m02554c | several | 1.14.14.1 | - | -
HMR_7058 | m01173c + m02040c → m03038c | several | 3.3.2.9 | - | -
HMR_7081 | m00546c + m02040c → m00540c | several | 3.3.2.9 | - | -
HMR_6535 | m02039c + m02040c + m02156c ⇌ m01442c + m02041c | several | 1.11.1.7 | - | -
HMR_6536 | m02039c + m02156c + m02588c ⇌ m02040c + m02591c | several | 1.11.1.7 | - | -
HMR_9569 | m01020s + m02040c → m02751c + m02754c | several | 3.1.3.1, 3.1.3.2, 3.1.3.41 | - | -
HMR_7688 | m02682c + m02754c → m01021c + m02681c | several | 2.8.2.1 | - | -
HMR_6999 | m01377c + m02039c + m02555c + m02630c → m01376c + m02040c + m02554c | several | 1.14.14.1 | - | -
HMR_7001 | m02039c + m02555c + m02556c + m02630c → m00032c + m02040c + m02554c | several | 1.14.14.1 | - | -
HMR_7003 | m00032c + m02026c → m00031c | several | 2.5.1.18 | - | -
HMR_7002 | m02039c + m02555c + m02556c + m02630c → m00034c + m02040c + m02554c | several | 1.14.14.1 | - | -
HMR_7013 | m00034c + m02026c → m00033c | several | 2.5.1.18 | - | -
HMR_7017 | m01296c + m02039c + m02555c + m02630c → m01302c + m02040c + m02554c | several | 1.14.14.1 | - | -
HMR_7018 | m01296c + m02039c + m02555c + m02630c → m01300c + m02040c + m02554c | several | 1.14.14.1 | - | -
HMR_7019 | m01300c + m02039c + m02555c + m02630c → m01301c + m02040c + m02554c | several | 1.14.14.1 | - | -
HMR_7021 | m01296c + m02039c + m02555c + m02630c → m01298c + m02040c + m02554c | several | 1.14.14.1 | - | -
HMR_7022 | m01298c + m02026c → m01299c | several | 2.5.1.18 | - | -
HMR_7030 | m02039c + m02555c + m02630c + m03044c → m02040c + m02554c + m02954c | several | 1.14.14.1 | - | -
HMR_7033 | m02039c + m02555c + m02630c + m03044c → m01441c + m02040c + m02554c | several | 1.14.14.1 | - | -
HMR_7036 | 2 m02039c + 2 m02555c + 2 m02630c + m03043c → 3 m02040c + 2 m02554c + m03041c | several | 1.14.14.1 | - | -
HMR_7038 | m01440c + m02039c + m02553c → m02040c + m02552c + m03043c | several | 1.1.1.1 | - | -
HMR_7039 | m03043c + m03109c → m03042c + m03106c | several | 2.4.1.17 | - | -
HMR_7040 | m01403c + m02039c + m02555c + m02630c → m01407c + m02040c + m02554c | several | 1.14.14.1 | - | -
HMR_7041 | m01407c + m02026c → m00724c | several | 2.5.1.18 | - | -
HMR_7048 | m01403c + m02039c + m02555c + m02630c → m01405c + m02040c + m02554c | several | 1.14.14.1 | - | -
HMR_7050 | m01405c + m02026c → m00571c | several | 2.5.1.18 | - | -
HMR_7052 | m01174c + m02039c + m02555c + m02630c → m00435c + m02040c + m02554c | several | 1.14.14.1 | - | -
HMR_7053 | m01174c + m02039c + m02555c + m02630c → m01196c + m02040c + m02554c | several | 1.14.14.1 | - | -
HMR_7057 | m01196c + m02682c → m01195c + m02681c | several | 2.8.2.14 | - | -
HMR_7054 | m01174c + m02039c + m02555c + m02630c → m01173c + m02040c + m02554c | several | 1.14.14.1 | - | -
HMR_7059 | m00932c + m02039c + m02555c → m00929c + m02554c | several | 1.1.1.146, 1.1.1.184, 1.3.1.20 | - | -
HMR_7065 | m00929c + m03109c → m00928c + m03106c | several | 2.4.1.17 | - | -
HMR_7066 | m00929c + m03109c → m02607c + m03106c | several | 2.4.1.17 | - | -
HMR_7060 | m00932c + m02039c + m02555c + m02630c → m00951c + m02040c + m02554c | several | 1.14.14.1 | - | -
HMR_7078 | m00545c + m02039c + m02555c + m02630c → m00546c + m02040c + m02554c | several | 1.14.14.1 | - | -
HMR_7079 | m00546c + m02026c → m00542c | several | 2.5.1.18 | - | -
HMR_7080 | m00546c + m02026c → m00541c | several | 2.5.1.18 | - | -
HMR_7082 | m00545c + m02039c + m02555c + m02630c → m00547c + m02040c + m02554c | several | 1.14.14.1 | - | -
HMR_7083 | m00547c + m02026c → m00544c | several | 2.5.1.18 | - | -
HMR_7084 | m00547c + m02026c → m00543c | several | 2.5.1.18 | - | -
HMR_7088 | m00228c + m02039c + m02555c + m02630c → m00568c + m02040c + m02554c | several | 1.14.14.1 | - | -
HMR_7089 | m00568c + m02026c → m02853c | several | 2.5.1.18 | - | -
HMR_7099 | m00242c + m02039c + m02555c + m02630c → m00636c + m02040c + m02143c + m02554c | several | 1.14.14.1 | - | -
HMR_7100 | m00636c + m02026c → m02143c + m02861c | several | 2.5.1.18 | - | -
HMR_8043 | m01344c + m02039c + m02555c + 0.5 m02630c → m01768c + m02470c + m02554c | several | 1.14.14.1 | - | -
HMR_8052 | m02039c + m02555c + m02630c + m03001c → m01007c + m02040c + m02554c | several | 1.14.13.- | - | -
HMR_8055 | m02039c + m02555c + m02587c + m02630c → m02040c + m02153c + m02554c | several | 1.14.13.32 | - | -
HMR_8059 | m01765c + m02039c + m02555c + m02630c → m02040c + m02150r + m02554c | several | 1.14.14.1 | - | -
HMR_8596 | m02039c + m02386c + m02555c + m02630c → m00001c + m02040c + m02554c | several | 1.14.13.80 | - | -
HMR_8598 | m02039c + m02386c + m02555c + m02630c → m02040c + m02554c + m02712c | several | 1.14.13.80 | - | -
HMR_8601 | m00002c + m02039c + m02555c + m02630c → m01326c + m02040c + m02554c | several | 1.14.13.80 | - | -